Reactions with no subsystem in Streptococcus agalactiae MRI Z1 202
Subsystem of AGORA2 Streptococcus agalactiae MRI Z1 202, a genome-scale metabolic model of Streptococcus agalactiae MRI Z1 202, version 2.01. It holds 14 reactions and 18 genes.

- ADP [cytosol] + 4 H+ [extracellular space] + phosphate [cytosol] → ATP [cytosol] + H2O [cytosol] + 3 H+ [cytosol]. ATP synthase (four protons for one ATP) (EC 3.6.3.14), encoded by SAG0115_RS0102730 and unknown gene and SAG0115_RS0102735 and unknown genes and (SAG0115_RS0102740 or QOR44_RS04140) and SAG0115_RS0102720 and unknown gene and SAG0115_RS0102725.
- 2 H+ [cytosol] + 0.5 O2 [cytosol] + Ubiquinol-8 [cytosol] → H2O [cytosol] + 2 H+ [extracellular space] + Ubiquinone-8 [cytosol]. cytochrome oxidase bd (ubiquinol-8: 2 protons) (EC 1.10.3.14), encoded by 1154839.3.1665.peg or 1154839.3.1666.peg.
- H+ + NADH + Riboflavin → NAD+ + Reduced riboflavin in the cytosol. flavin reductase (NAD) (EC 1.5.1.36, 1.5.1.41), encoded by SAG0115_RS0101380.
- Reduced ferredoxin + NADP+ ⇌ Oxidized ferredoxin + H+ + NADPH in the cytosol. ferredoxin oxidoreductase (EC 1.18.1.2), encoded by WP_001044158.1.
- Hydrogen [cytosol] + 2 H+ [cytosol] + Ubiquinone-8 [cytosol] → 2 H+ [extracellular space] + Ubiquinol-8 [cytosol]. hydrogenase (ubiquinone-8: 2 protons) (EC 1.12.99.6), encoded by unknown genes and (SAG0115_RS0108560 or WP_000151500.1) and unknown genes.
- H+ + NADH + Ubiquinone-8 → NAD+ + Ubiquinol-8 in the cytosol. NADH dehydrogenase (ubiquinone-8 ) (EC 1.6.5.3), encoded by SAG0115_RS0102200 or WP_000659000.1 or QOR44_RS02615 or SAG0115_RS0108555.
- 4.5 H+ [cytosol] + NADH [cytosol] + Ubiquinone-8 [cytosol] → 3.5 H+ [extracellular space] + NAD+ [cytosol] + Ubiquinol-8 [cytosol]. NADH dehydrogenase (ubiquinone-8 & 3.5 protons) (EC 1.6.5.3), encoded by nox.
- 2-Demethylmenaquinone 8 [cytosol] + 3.8 H+ [cytosol] + NADH [cytosol] → 2-Demethylmenaquinol 8 [cytosol] + 2.8 H+ [extracellular space] + NAD+ [cytosol]. NADH dehydrogenase (demethylmenaquinone-8 & 2.8 protons) (EC 1.6.5.3), encoded by nox.
- 2-Demethylmenaquinone 8 + H+ + NADH → 2-Demethylmenaquinol 8 + NAD+ in the cytosol. NADH dehydrogenase (demethylmenaquinone-8 & 0 protons) (EC 1.6.5.3), encoded by SAG0115_RS0102200 or WP_000659000.1 or SAG0115_RS0108555 or QOR44_RS02615.
- Glycerol 3-phosphate + Chinone ⇌ Dihydroxyacetone phosphate + Hydroquinone in the cytosol. sn-glycerol 3-phosphate:quinone oxidoreductase, encoded by WP_000166109.1.
- 2 H+ [cytosol] + Menaquinol 8 [cytosol] + 0.5 O2 [cytosol] → H2O [cytosol] + 2 H+ [extracellular space] + Menaquinone 8 [cytosol]. cytochrome oxidase bd (menaquinol-8: 2 protons) (EC 1.10.3.12), encoded by 1154839.3.1665.peg or 1154839.3.1666.peg.
- H+ + Menaquinone 8 + NADH → Menaquinol 8 + NAD+ in the cytosol. NADH dehydrogenase (menaquinone-8 & 0 protons) (EC 1.6.5.3), encoded by SAG0115_RS0108555 or QOR44_RS02615 or SAG0115_RS0102200 or WP_000659000.1.
- 3 H+ [cytosol] + Menaquinone 8 [cytosol] + NADH [cytosol] → 2 H+ [extracellular space] + Menaquinol 8 [cytosol] + NAD+ [cytosol]. NADH dehydrogenase (menaquinone-8 & 2 protons) (EC 1.6.5.3), encoded by nox.
- 0.0079397 10-Formyltetrahydrofolate + 0.0079397 2-Demethylmenaquinone 8 + 0.0079397 5-Methyltetrahydrofolate + 0.0079397 acyl carrier protein + 0.0018061 Peptidoglycan polymer (n subunits) + 0.0079397 Adenosylcobalamin + 0.0018061 Anteisoheptadecanoyllipoteichoic acid (n=24), linked, unsubstituted + 0.0018061 Anteisoheptadecanoyllipoteichoic acid (n=24), linked, N-acetyl-D-glucosamine + 0.0018061 Anteisoheptadecanoyllipoteichoic acid (n=24), linked, D-alanine substituted + 0.0018061 Anteisoheptadecanoyllipoteichoic acid (n=24), linked, glucose substituted + 0.26756 L-alanine + 0.0079397 S-Adenosyl-L-methionine + 0.1934 L-arginine + 0.14833 L-asparagine + 0.14833 L-aspartate + 41.2914 ATP + 0.0079397 calcium(2+) + 0.0079397 Chloride + 0.0085871 cardiolipin (tetraoctadecanoyl, n-C18:0) + 0.0085871 cardiolipin (14-methyl-hexadecanoyl, anteiso-C17) + 0.0085871 cardiolipin (15-methyl-hexadecanoyl, iso-C17) + 0.0079397 CoA + 0.0079397 Co2+ + 0.026124 CTP + 0.0079397 Cu2+ + 0.056954 L-cysteine + 0.017336 dATP + 0.0095415 dCTP + 0.0095415 dGTP + DNA replication + 0.017336 dTTP + 0.0079397 FAD + 0.0079397 Fe2+ + 0.0079397 Fe3+ + 0.261 L-glutamine + 0.261 L-glutamate + 0.40933 Glycine + 0.0018061 glycerol teichoic acid (n=45), linked, unsubstituted + 0.0018061 glycerol teichoic acid (n=45), linked, D-ala substituted + 0.0018061 glycerol teichoic acid (n=45), linked, glucose substituted + 0.0079397 Reduced glutathione + 0.042403 GTP + 41.257 H+ + 0.081948 L-histidine + 0.0018061 Isoheptadecanoyllipoteichoic acid (n=24), linked, unsubstituted + 0.0018061 Isoheptadecanoyllipoteichoic acid (n=24), linked, N-acetyl-D-glucosamine + 0.0018061 Isoheptadecanoyllipoteichoic acid (n=24), linked, D-alanine substituted + 0.0018061 Isoheptadecanoyllipoteichoic acid (n=24), linked, glucose substituted + 0.27043 L-isoleucine + 0.0079397 potassium + 0.34746 L-leucine + 0.3237 L-lysine + 0.1135 L-methionine + 0.0079397 magnesium + 0.0079397 Mn2+ + 0.0079397 Menaquinone 8 + 0.0079397 NAD+ + 0.0079397 NADP+ + 0.0085871 phosphatidylethanolamine (dioctadecanoyl, n-C18:0) + 0.0085871 Phosphatidylethanolamine (14-methyl-hexadecanoyl, anteiso-C17) + 0.0085871 Phosphatidylethanolamine (15-methyl-hexadecanoyl, iso-C17) + 0.0085871 Phosphatidylglycerol (dioctadecanoyl, n-C18:0) + 0.0085871 Phosphatidylglycerol (14-methyl-hexadecanoyl, anteiso-C17) + 0.0085871 Phosphatidylglycerol (15-methyl-hexadecanoyl, iso-C17) + 0.17619 L-phenylalanine + 0.0079397 Protoheme + 0.16103 L-proline + Protein biosynthesis + 0.0079397 Putrescine + 0.0079397 Pyridoxal 5-phosphate + 0.0079397 Ubiquinone-8 + 0.0079397 Riboflavin + RNA transcription + 0.21675 L-serine + 0.0079397 Siroheme + 0.0079397 sulfate + 0.0079397 Spermidine + 0.0018061 Stearoyllipoteichoic acid (n=24), linked, unsubstituted + 0.0018061 Stearoyllipoteichoic acid (n=24), linked, N-acetyl-D-glucosamine + 0.0018061 Stearoyllipoteichoic acid (n=24), linked, D-alanine substituted + 0.0018061 Stearoyllipoteichoic acid (n=24), linked, glucose substituted + 0.0018061 minor teichoic acid (acetylgalactosamine glucose phosphate, n=30) + 0.0079397 5,6,7,8-Tetrahydrofolate + 0.0079397 Thiamine diphosphate + 0.18684 L-threonine + 0.054496 L-tryptophan + 0.11104 L-tyrosine + 0.0018061 Undecaprenyl diphosphate + 0.028225 UTP + 0.30772 L-valine + 0.0079397 Zinc → 0.0072242 Peptidoglycan polymer (n-1 subunits) + 41.257 ADP + 0.0079397 apoprotein + Produced biomass + 0.0079397 Cobinamide + 0.0079397 5,6-Dimethylbenzimidazole + 45.354 H2O + 41.2491 phosphate + 0.1849 Diphosphate in the cytosol. bio1, no gene assigned.